One subsystem of W291_S157.asm1 (Gibbons-Lab/2023_cdiff_venturelli), a genome-scale metabolic model of an organism or community that the file does not name: 25 reactions and 7 genes.
The model file names no subsystems; reactions are grouped by the subsystem or pathway that their identifiers have in BiGG, VMH, KEGG or MetaCyc, so a group may be only a fragment of its pathway.

1. D-alanine-D-alanine dipeptidase, EC 3.4.13.22
   D-Alanyl-D-alanine + H2O => 2 D-Alanine  (cytosol)
   Genes: W291_S157_k141_108_61

2. L-alanyl-gamma-L-glutamate peptidase, EC 3.4.13.18
   L-alanine-L-glutamate + H2O => L-Alanine + L-Glutamate  (cytosol)

3. Murein D,D-endopeptidase (murein4px4px4p) (periplasm)
   H2O + Three disacharide linked murein units (tetrapeptide crosslinked tetrapeptide (A2pm->D-ala) & tetrapeptide corsslinked tetrapeptide (A2pm->D-ala)) (middle of chain) => Three disacharide linked murein units (tetrapeptide crosslinked tetrapeptide (A2pm->D-ala), one uncrosslinked tetrapaptide) (middle of chain)  (periplasm)

4. Murein lytic transglycosylase (murein4px4p4p) (periplasm)
   Three disacharide linked murein units (tetrapeptide crosslinked tetrapeptide (A2pm->D-ala), one uncrosslinked tetrapaptide) (middle of chain) => N-Acetyl-D-glucosamine(anhydrous)N-Acetylmuramyl-tetrapeptide + Two disacharide linked murein units, tetrapeptide corsslinked tetrapeptide (A2pm->D-ala) (middle of chain)  (periplasm)
   Genes: W291_S157_k141_84_120

5. N-Acetyl-D-glucosamine(anhydrous)N-Acetylmuramyl-tetrapeptide amidase (periplasm)
   N-Acetyl-D-glucosamine(anhydrous)N-Acetylmuramyl-tetrapeptide + H2O => L-alanine-D-glutamate-meso-2,6-diaminoheptanedioate-D-alanine + N-Acetyl-D-glucosamine(anhydrous)N-Acetylmuramic acid  (periplasm)

6. Tetrapeptide (LalaDgluMdapDala) transport via ABC system (periplasm)
   L-alanine-D-glutamate-meso-2,6-diaminoheptanedioate-D-alanine [periplasm] + ATP [cytosol] + H2O [cytosol] => L-alanine-D-glutamate-meso-2,6-diaminoheptanedioate-D-alanine [cytosol] + ADP [cytosol] + H+ [cytosol] + Phosphate [cytosol]
   Genes: W291_S157_k141_79_156 and W291_S157_k141_79_160

7. Tetrapeptide L,D-carboxypeptidase
   L-alanine-D-glutamate-meso-2,6-diaminoheptanedioate-D-alanine + H2O => L-alanine-D-glutamate-meso-2,6-diaminoheptanedioate + D-Alanine  (cytosol)
   Genes: W291_S157_k141_126_92

8. UDP-N-acetylmuramate:L-alanyl-gamma-D-glutamyl-meso-diaminopimelate ligase
   L-alanine-D-glutamate-meso-2,6-diaminoheptanedioate + ATP + UDP-N-acetylmuramate => ADP + H+ + Phosphate + UDP-N-acetylmuramoyl-L-alanyl-D-gamma-glutamyl-meso-2,6-diaminopimelate  (cytosol)

9. UDP-N-acetylmuramate:L-alanyl-gamma-D-glutamyl-meso-diaminopimelate-D-alanine ligase
   L-alanine-D-glutamate-meso-2,6-diaminoheptanedioate-D-alanine + ATP + UDP-N-acetylmuramate => ADP + H+ + Phosphate + UDP-N-acetylmuramoyl-L-alanyl-D-gamma-glutamyl-meso-2,6-diaminopimelate-D-alanine  (cytosol)

10. UDP-N-acetylmuramoyl-L-alanyl-D-gamma-glutamyl-meso-2,6-diaminopimelate-D-alanine L,D-carboxypeptidase
   H2O + UDP-N-acetylmuramoyl-L-alanyl-D-gamma-glutamyl-meso-2,6-diaminopimelate-D-alanine => D-Alanine + UDP-N-acetylmuramoyl-L-alanyl-D-gamma-glutamyl-meso-2,6-diaminopimelate  (cytosol)
   Genes: W291_S157_k141_126_92

11. GlcNAc-anhMurNAc tetrapeptide transport in via proton symport (periplasm)
   N-Acetyl-D-glucosamine(anhydrous)N-Acetylmuramyl-tetrapeptide [periplasm] + H+ [periplasm] => N-Acetyl-D-glucosamine(anhydrous)N-Acetylmuramyl-tetrapeptide [cytosol] + H+ [cytosol]

12. N-Acetyl-D-glucosamine(anhydrous)N-Acetylmuramyl-tetrapeptide L,D-carboxypeptidase
   N-Acetyl-D-glucosamine(anhydrous)N-Acetylmuramyl-tetrapeptide + H2O => D-Alanine + N-Acetyl-D-glucosamine(anhydrous)N-Acetylmuramyl-tripeptide  (cytosol)
   Genes: W291_S157_k141_126_92

13. N-Acetyl-D-glucosamine(anhydrous)N-Acetylmuramyl-tripeptide beta -1,4-N-acetylglucosaminidase
   N-Acetyl-D-glucosamine(anhydrous)N-Acetylmuramyl-tripeptide + H2O => N-Acetyl-D-glucosamine + 1,6-anhydrous-N-Acetylmuramyl-tripeptide  (cytosol)

14. N-acetylglucosamine kinase, EC 2.7.1.59
   N-Acetyl-D-glucosamine + ATP => N-Acetyl-D-glucosamine 6-phosphate + ADP + H+  (cytosol)
   Genes: W291_S157_k141_108_16

15. Anhydrous-N-Acetylmuramyl-tripeptide amidase
   1,6-anhydrous-N-Acetylmuramyl-tripeptide + H2O => L-alanine-D-glutamate-meso-2,6-diaminoheptanedioate + 1,6-anhydrous-N-Acetylmuramate  (cytosol)

16. 1,6-anhydrous-N-Acetylmuramate kinase
   1,6-anhydrous-N-Acetylmuramate + ATP + H2O => N-acetylmuramate 6-phosphate + ADP + H+  (cytosol)
   Genes: W291_S157_k141_142_135

17. N-Acetyl-D-glucosamine(anhydrous)N-Acetylmuramyl-tetrapeptide beta -1,4-N-acetylglucosaminidase
   N-Acetyl-D-glucosamine(anhydrous)N-Acetylmuramyl-tetrapeptide + H2O => N-Acetyl-D-glucosamine + 1,6-anhydrous-N-Acetylmuramyl-tetrapeptide  (cytosol)

18. Anhydrous-N-Acetylmuramyl-tetrapeptide L,D-carboxypeptidase
   1,6-anhydrous-N-Acetylmuramyl-tetrapeptide + H2O => D-Alanine + 1,6-anhydrous-N-Acetylmuramyl-tripeptide  (cytosol)
   Genes: W291_S157_k141_126_92

19. Murein D,D-endopeptidase (murein4px4p) (periplasm)
   H2O + Two disacharide linked murein units, tetrapeptide corsslinked tetrapeptide (A2pm->D-ala) (middle of chain) => Two linked disacharide tetrapeptide murein units (uncrosslinked, middle of chain)  (periplasm)

20. Murein lytic transglycosylase (murein4p4p) (periplasm)
   Two linked disacharide tetrapeptide murein units (uncrosslinked, middle of chain) => 2 N-Acetyl-D-glucosamine(anhydrous)N-Acetylmuramyl-tetrapeptide  (periplasm)
   Genes: W291_S157_k141_84_120

21. Murein L,D-endopeptidase (murein5px3p) (periplasm)
   H2O + Two disacharide linked murein units, pentapeptide corsslinked tripeptide (A2pm->A2pm) (middle of chain) => Two linked disacharide pentapeptide and tripeptide murein units (uncrosslinked, middle of chain)  (periplasm)

22. Murein lytic transglycosylase (murein4p3p) (periplasm)
   Two linked disacharide tetrapeptide and tripeptide murein units (uncrosslinked, middle of chain) => N-Acetyl-D-glucosamine(anhydrous)N-Acetylmuramyl-tripeptide + N-Acetyl-D-glucosamine(anhydrous)N-Acetylmuramyl-tetrapeptide  (periplasm)
   Genes: W291_S157_k141_84_120

23. N-Acetyl-D-glucosamine(anhydrous)N-Acetylmuramyl-tripeptide amidase (periplasm)
   N-Acetyl-D-glucosamine(anhydrous)N-Acetylmuramyl-tripeptide + H2O => L-alanine-D-glutamate-meso-2,6-diaminoheptanedioate + N-Acetyl-D-glucosamine(anhydrous)N-Acetylmuramic acid  (periplasm)

24. Tripeptide (LalaDgluMdap) transport via ABC system (periplasm)
   L-alanine-D-glutamate-meso-2,6-diaminoheptanedioate [periplasm] + ATP [cytosol] + H2O [cytosol] => L-alanine-D-glutamate-meso-2,6-diaminoheptanedioate [cytosol] + ADP [cytosol] + H+ [cytosol] + Phosphate [cytosol]
   Genes: W291_S157_k141_79_156 and W291_S157_k141_79_160

25. Murein lytic transglycosylase (murein3p3p) (periplasm)
   Two linked disacharide tripeptide murein units (uncrosslinked, middle of chain) => 2 N-Acetyl-D-glucosamine(anhydrous)N-Acetylmuramyl-tripeptide  (periplasm)
   Genes: W291_S157_k141_84_120

Genes: W291_S157_k141_79_156, W291_S157_k141_79_160, W291_S157_k141_126_92, W291_S157_k141_108_16, W291_S157_k141_108_61, W291_S157_k141_142_135, W291_S157_k141_84_120

Subsystem: Murein Recycling